EMBL GEMs Rodentibacter heylii 1998236014: Cell Envelope Biosynthesis
Organism: Rodentibacter heylii 1998236014
110 reactions and 33 genes.
The model file names no subsystems; reactions are grouped by the subsystem or pathway that their identifiers have in BiGG, VMH, KEGG or MetaCyc, so a group may be only a fragment of its pathway.

1. 3-oxoacyl-[acyl-carrier-protein] reductase (n-C4:0) (3OAR40), EC 1.1.1.100
   Acetoacetyl-ACP + H+ + NADPH <-> (3R)-3-Hydroxyacyl-[acyl-carrier protein] + NADP+  (cytosol)
   Genes: WP_077462431.1

2. 3-hydroxyacyl-[acyl-carrier-protein] dehydratase (n-C4:0) (3HAD40), EC 4.2.1.58
   (3R)-3-Hydroxyacyl-[acyl-carrier protein] -> But-2-enoyl-[acyl-carrier protein] + H2O  (cytosol)
   Genes: WP_077463164.1 or WP_077464176.1

3. Enoyl-[acyl-carrier-protein] reductase (NADH) (n-C4:0) (EAR40x), EC 2.3.1.-
   But-2-enoyl-[acyl-carrier protein] + H+ + NADH -> Butyryl-ACP (n-C4:0ACP) + NAD+  (cytosol)
   Genes: WP_077462771.1

4. 3-oxoacyl-[acyl-carrier-protein] synthase (n-C6:0) (3OAS60), EC 2.3.1.86
   Butyryl-ACP (n-C4:0ACP) + H+ + Malonyl-[acyl-carrier protein] -> 3-Oxohexanoyl-[acyl-carrier protein] + Acyl carrier protein + CO2  (cytosol)
   Genes: WP_077462689.1 or WP_077462692.1 or WP_077463474.1

5. 3-oxoacyl-[acyl-carrier-protein] reductase (n-C6:0) (3OAR60), EC 2.3.1.86
   3-Oxohexanoyl-[acyl-carrier protein] + H+ + NADPH <-> (R)-3-Hydroxyhexanoyl-[acyl-carrier protein] + NADP+  (cytosol)
   Genes: WP_077462431.1

6. 3-hydroxyacyl-[acyl-carrier-protein] dehydratase (n-C6:0) (3HAD60), EC 4.2.1.59
   (R)-3-Hydroxyhexanoyl-[acyl-carrier protein] -> H2O + Trans-Hex-2-enoyl-[acyl-carrier protein]  (cytosol)
   Genes: WP_077463164.1 or WP_077464176.1

7. Enoyl-[acyl-carrier-protein] reductase (NADH) (n-C6:0) (EAR60x), EC 2.3.1.-
   H+ + NADH + Trans-Hex-2-enoyl-[acyl-carrier protein] -> Hexanoyl-ACP (n-C6:0ACP) + NAD+  (cytosol)
   Genes: WP_077462771.1

8. 3-oxoacyl-[acyl-carrier-protein] synthase (n-C8:0) (3OAS80), EC 2.3.1.86
   H+ + Hexanoyl-ACP (n-C6:0ACP) + Malonyl-[acyl-carrier protein] -> 3-Oxooctanoyl-[acyl-carrier protein] + Acyl carrier protein + CO2  (cytosol)
   Genes: WP_077462689.1 or WP_077462692.1 or WP_077463474.1

9. 3-oxoacyl-[acyl-carrier-protein] reductase (n-C8:0) (3OAR80), EC 2.3.1.86
   3-Oxooctanoyl-[acyl-carrier protein] + H+ + NADPH <-> (R)-3-Hydroxyoctanoyl-[acyl-carrier protein] + NADP+  (cytosol)
   Genes: WP_077462431.1

10. 3-hydroxyacyl-[acyl-carrier-protein] dehydratase (n-C8:0) (3HAD80), EC 4.2.1.59
   (R)-3-Hydroxyoctanoyl-[acyl-carrier protein] -> H2O + Trans-Oct-2-enoyl-[acyl-carrier protein]  (cytosol)
   Genes: WP_077463164.1 or WP_077464176.1

11. Enoyl-[acyl-carrier-protein] reductase (NADH) (n-C8:0) (EAR80x), EC 2.3.1.-
   H+ + NADH + Trans-Oct-2-enoyl-[acyl-carrier protein] -> NAD+ + Octanoyl-ACP (n-C8:0ACP)  (cytosol)
   Genes: WP_077462771.1

12. 3-oxoacyl-[acyl-carrier-protein] synthase (n-C10:0) (3OAS100), EC 2.3.1.86
   H+ + Malonyl-[acyl-carrier protein] + Octanoyl-ACP (n-C8:0ACP) -> 3-Oxodecanoyl-[acyl-carrier protein] + Acyl carrier protein + CO2  (cytosol)
   Genes: WP_077462689.1 or WP_077462692.1 or WP_077463474.1

13. 3-oxoacyl-[acyl-carrier-protein] reductase (n-C10:0) (3OAR100), EC 2.3.1.86
   3-Oxodecanoyl-[acyl-carrier protein] + H+ + NADPH <-> (R)-3-Hydroxydecanoyl-[acyl-carrier protein] + NADP+  (cytosol)
   Genes: WP_077462431.1

14. 3-hydroxyacyl-[acyl-carrier-protein] dehydratase (n-C10:0) (3HAD100), EC 4.2.1.59
   (R)-3-Hydroxydecanoyl-[acyl-carrier protein] -> H2O + Trans-Dec-2-enoyl-[acyl-carrier protein]  (cytosol)
   Genes: WP_077463164.1 or WP_077464176.1

15. Enoyl-[acyl-carrier-protein] reductase (NADH) (n-C10:0) (EAR100x), EC 2.3.1.-
   H+ + NADH + Trans-Dec-2-enoyl-[acyl-carrier protein] -> Decanoyl-ACP (n-C10:0ACP) + NAD+  (cytosol)
   Genes: WP_077462771.1

16. 3-oxoacyl-[acyl-carrier-protein] synthase (n-C12:0) (3OAS120), EC 2.3.1.86
   Decanoyl-ACP (n-C10:0ACP) + H+ + Malonyl-[acyl-carrier protein] -> 3-Oxododecanoyl-[acyl-carrier protein] + Acyl carrier protein + CO2  (cytosol)
   Genes: WP_077462689.1 or WP_077462692.1 or WP_077463474.1

17. 3-oxoacyl-[acyl-carrier-protein] reductase (n-C12:0) (3OAR120), EC 2.3.1.86
   3-Oxododecanoyl-[acyl-carrier protein] + H+ + NADPH <-> (R)-3-Hydroxydodecanoyl-[acyl-carrier protein] + NADP+  (cytosol)
   Genes: WP_077462431.1

18. 3-hydroxyacyl-[acyl-carrier-protein] dehydratase (n-C12:0) (3HAD120), EC 4.2.1.59
   (R)-3-Hydroxydodecanoyl-[acyl-carrier protein] -> H2O + Trans-Dodec-2-enoyl-[acyl-carrier protein]  (cytosol)
   Genes: WP_077463164.1 or WP_077464176.1

19. Enoyl-[acyl-carrier-protein] reductase (NADH) (n-C12:0) (EAR120x), EC 2.3.1.-
   H+ + NADH + Trans-Dodec-2-enoyl-[acyl-carrier protein] -> Dodecanoyl-ACP (n-C12:0ACP) + NAD+  (cytosol)
   Genes: WP_077462771.1

20. 3-oxoacyl-[acyl-carrier-protein] synthase (n-C14:0) (3OAS140), EC 2.3.1.86
   Dodecanoyl-ACP (n-C12:0ACP) + H+ + Malonyl-[acyl-carrier protein] -> 3-Oxotetradecanoyl-[acyl-carrier protein] + Acyl carrier protein + CO2  (cytosol)
   Genes: WP_077462689.1 or WP_077462692.1 or WP_077463474.1

21. 3-oxoacyl-[acyl-carrier-protein] reductase (n-C14:0) (3OAR140), EC 2.3.1.86
   3-Oxotetradecanoyl-[acyl-carrier protein] + H+ + NADPH <-> (R)-3-Hydroxytetradecanoyl-[acyl-carrier protein] + NADP+  (cytosol)
   Genes: WP_077462431.1

22. 3-hydroxyacyl-[acyl-carrier-protein] dehydratase (n-C14:0) (3HAD140), EC 4.2.1.59
   (R)-3-Hydroxytetradecanoyl-[acyl-carrier protein] -> H2O + Trans-Tetradec-2-enoyl-[acyl-carrier protein]  (cytosol)
   Genes: WP_077463164.1 or WP_077464176.1

23. Enoyl-[acyl-carrier-protein] reductase (NADH) (n-C14:0) (EAR140x), EC 2.3.1.-
   H+ + NADH + Trans-Tetradec-2-enoyl-[acyl-carrier protein] -> Myristoyl-ACP (n-C14:0ACP) + NAD+  (cytosol)
   Genes: WP_077462771.1

24. 3-oxoacyl-[acyl-carrier-protein] synthase (n-C16:0) (3OAS160), EC 2.3.1.86
   H+ + Malonyl-[acyl-carrier protein] + Myristoyl-ACP (n-C14:0ACP) -> 3-Oxohexadecanoyl-[acyl-carrier protein] + Acyl carrier protein + CO2  (cytosol)
   Genes: WP_077462689.1 or WP_077462692.1 or WP_077463474.1

25. 3-oxoacyl-[acyl-carrier-protein] reductase (n-C16:0) (3OAR160), EC 2.3.1.86
   3-Oxohexadecanoyl-[acyl-carrier protein] + H+ + NADPH <-> R-3-hydroxypalmitoyl-[acyl-carrier protein] + NADP+  (cytosol)
   Genes: WP_077462431.1

26. 3-hydroxyacyl-[acyl-carrier-protein] dehydratase (n-C16:0) (3HAD160), EC 4.2.1.59
   R-3-hydroxypalmitoyl-[acyl-carrier protein] -> H2O + Trans-Hexadec-2-enoyl-[acyl-carrier protein]  (cytosol)
   Genes: WP_077463164.1 or WP_077464176.1

27. Enoyl-[acyl-carrier-protein] reductase (NADH) (n-C16:0) (EAR160x), EC 1.3.1.9
   H+ + NADH + Trans-Hexadec-2-enoyl-[acyl-carrier protein] -> NAD+ + Palmitoyl-ACP (n-C16:0ACP)  (cytosol)
   Genes: WP_077462771.1

28. 3-oxoacyl-[acyl-carrier-protein] synthase (n-C18:0) (3OAS180), EC 2.3.1.41
   H+ + Malonyl-[acyl-carrier protein] + Palmitoyl-ACP (n-C16:0ACP) -> 3-Oxooctadecanoyl-[acyl-carrier protein] + Acyl carrier protein + CO2  (cytosol)
   Genes: WP_077462689.1 or WP_077462692.1 or WP_077463474.1

29. 3-oxoacyl-[acyl-carrier-protein] reductase (n-C18:0) (3OAR180), EC 1.1.1.100
   3-Oxooctadecanoyl-[acyl-carrier protein] + H+ + NADPH <-> (R)-3-Hydroxyoctadecanoyl-[acyl-carrier protein] + NADP+  (cytosol)
   Genes: WP_077462431.1

30. 3-hydroxyacyl-[acyl-carrier-protein] dehydratase (n-C18:0) (3HAD180), EC 4.2.1.61
   (R)-3-Hydroxyoctadecanoyl-[acyl-carrier protein] -> H2O + Trans-octadec-2-enoyl-[acyl-carrier protein]  (cytosol)
   Genes: WP_077463164.1 or WP_077464176.1

31. Enoyl-[acyl-carrier-protein] reductase (NADH) (n-C18:0) (EAR180x), EC 1.3.1.9
   H+ + NADH + Trans-octadec-2-enoyl-[acyl-carrier protein] -> NAD+ + Octadecanoyl-ACP (n-C18:0ACP)  (cytosol)
   Genes: WP_077462771.1

32. Enoyl-[acyl-carrier-protein] reductase (NADPH) (n-C18:0) (EAR180y), EC 1.3.1.10
   H+ + NADPH + Trans-octadec-2-enoyl-[acyl-carrier protein] -> NADP+ + Octadecanoyl-ACP (n-C18:0ACP)  (cytosol)
   Genes: WP_077462771.1

33. Acyl-[acyl-carrier-protein] synthetase (n-C14:0) (AACPS1), EC 6.2.1.20
   Acyl carrier protein + ATP + Tetradecanoate (n-C14:0) -> AMP + Myristoyl-ACP (n-C14:0ACP) + Diphosphate  (cytosol)
   Genes: WP_077463516.1

34. Acyl-[acyl-carrier-protein] synthetase  (n-C14:1) (AACPS2), EC 6.2.1.20
   Acyl carrier protein + ATP + Tetradecenoate (n-C14:1) -> AMP + Diphosphate + Cis-tetradec-7-enoyl-[acyl-carrier protein] (n-C14:1)  (cytosol)
   Genes: WP_077463516.1

35. 3-oxoacyl-[acyl-carrier-protein] synthase (n-C16:1) (3OAS161), EC 2.3.1.41
   H+ + Malonyl-[acyl-carrier protein] + Cis-tetradec-7-enoyl-[acyl-carrier protein] (n-C14:1) -> 3-oxo-cis-palm-9-eoyl-[acyl-carrier protein] + Acyl carrier protein + CO2  (cytosol)
   Genes: WP_077462692.1 or WP_077463474.1

36. 3-oxoacyl-[acyl-carrier-protein] reductase (n-C16:1) (3OAR161), EC 1.1.1.100
   3-oxo-cis-palm-9-eoyl-[acyl-carrier protein] + H+ + NADPH -> (R)-3-hydroxy-cis-palm-9-eoyl-[acyl-carrier protein] + NADP+  (cytosol)
   Genes: WP_077462431.1

37. 3-hydroxyacyl-[acyl-carrier-protein] dehydratase (n-C16:1) (3HAD161), EC 4.2.1.61
   (R)-3-hydroxy-cis-palm-9-eoyl-[acyl-carrier protein] -> H2O + Trans-3-cis-9-palmitoleoyl-[acyl-carrier protein]  (cytosol)
   Genes: WP_077463164.1 or WP_077464176.1

38. Enoyl-[acyl-carrier-protein] reductase (NADH) (n-C16:1) (EAR161x), EC 1.3.1.9
   H+ + NADH + Trans-3-cis-9-palmitoleoyl-[acyl-carrier protein] -> Cis-hexadec-9-enoyl-[acyl-carrier protein] (n-C16:1) + NAD+  (cytosol)
   Genes: WP_077462771.1

39. 3-oxoacyl-[acyl-carrier-protein] synthase (n-C18:1) (3OAS181), EC 2.3.1.179
   H+ + Cis-hexadec-9-enoyl-[acyl-carrier protein] (n-C16:1) + Malonyl-[acyl-carrier protein] -> 3-oxo-cis-vacc-11-enoyl-[acyl-carrier protein] + Acyl carrier protein + CO2  (cytosol)
   Genes: WP_077462689.1 or WP_077462692.1 or WP_077463474.1

40. 3-oxoacyl-[acyl-carrier-protein] reductase (n-C18:1) (3OAR181), EC 1.1.1.100
   3-oxo-cis-vacc-11-enoyl-[acyl-carrier protein] + H+ + NADPH -> (R)-3-hydroxy-cis-vacc-11-enoyl-[acyl-carrier protein] + NADP+  (cytosol)
   Genes: WP_077462431.1

41. 3-hydroxyacyl-[acyl-carrier-protein] dehydratase (n-C18:1) (3HAD181), EC 4.2.1.61
   (R)-3-hydroxy-cis-vacc-11-enoyl-[acyl-carrier protein] -> H2O + Trans-3-cis-11-vacceoyl-[acyl-carrier protein]  (cytosol)
   Genes: WP_077463164.1 or WP_077464176.1

42. Enoyl-[acyl-carrier-protein] reductase (NADH) (n-C18:1) (EAR181x), EC 1.3.1.9
   H+ + NADH + Trans-3-cis-11-vacceoyl-[acyl-carrier protein] -> NAD+ + Cis-octadec-11-enoyl-[acyl-carrier protein] (n-C18:1)  (cytosol)
   Genes: WP_077462771.1

43. Enoyl-[acyl-carrier-protein] reductase (NADPH) (n-C18:1) (EAR181y), EC 1.3.1.10
   H+ + NADPH + Trans-3-cis-11-vacceoyl-[acyl-carrier protein] -> NADP+ + Cis-octadec-11-enoyl-[acyl-carrier protein] (n-C18:1)  (cytosol)
   Genes: WP_077462771.1

44. Acyl-[acyl-carrier-protein] synthetase  (n-C16:0) (AACPS3), EC 6.2.1.20
   Acyl carrier protein + ATP + Hexadecanoate (n-C16:0) -> AMP + Palmitoyl-ACP (n-C16:0ACP) + Diphosphate  (cytosol)
   Genes: WP_077463516.1

45. Acyl-[acyl-carrier-protein] synthetase  (n-C16:1) (AACPS4)
   Acyl carrier protein + ATP + Hexadecenoate (n-C16:1) -> AMP + Cis-hexadec-9-enoyl-[acyl-carrier protein] (n-C16:1) + Diphosphate  (cytosol)
   Genes: WP_077463516.1

46. Acyl-[acyl-carrier-protein] synthetase  (n-C18:1) (AACPS5)
   Acyl carrier protein + ATP + Octadecenoate (n-C18:1) -> AMP + Cis-octadec-11-enoyl-[acyl-carrier protein] (n-C18:1) + Diphosphate  (cytosol)
   Genes: WP_077463516.1

47. Acyl-[acyl-carrier-protein] synthetase  (n-C18:0) (AACPS6), EC 6.2.1.20
   Acyl carrier protein + ATP + Octadecanoate (n-C18:0) -> AMP + Octadecanoyl-ACP (n-C18:0ACP) + Diphosphate  (cytosol)
   Genes: WP_077463516.1

48. Acyl-[acyl-carrier-protein] synthetase  (n-C12:0) (AACPS7), EC 6.2.1.
   Acyl carrier protein + ATP + Dodecanoate (n-C12:0) -> AMP + Dodecanoyl-ACP (n-C12:0ACP) + Diphosphate  (cytosol)
   Genes: WP_077463516.1

49. Acyl-[acyl-carrier-protein] synthetase  (n-C10:0) (AACPS8), EC 6.2.1.20
   Acyl carrier protein + ATP + Decanoate (n-C10:0) -> AMP + Decanoyl-ACP (n-C10:0ACP) + Diphosphate  (cytosol)
   Genes: WP_077463516.1

50. Acyl-[acyl-carrier-protein] synthetase  (n-C8:0) (AACPS9), EC 6.2.1.
   Acyl carrier protein + ATP + Octanoate (n-C8:0) -> AMP + Octanoyl-ACP (n-C8:0ACP) + Diphosphate  (cytosol)
   Genes: WP_077463516.1

51. Enoyl-[acyl-carrier-protein] reductase (NADPH) (n-C16:1) (EAR161y), EC 1.3.1.10
   H+ + NADPH + Trans-3-cis-9-palmitoleoyl-[acyl-carrier protein] -> Cis-hexadec-9-enoyl-[acyl-carrier protein] (n-C16:1) + NADP+  (cytosol)
   Genes: WP_077462771.1

52. Enoyl-[acyl-carrier-protein] reductase (NADPH) (n-C16:0) (EAR160y), EC 1.3.1.10
   H+ + NADPH + Trans-Hexadec-2-enoyl-[acyl-carrier protein] -> NADP+ + Palmitoyl-ACP (n-C16:0ACP)  (cytosol)
   Genes: WP_077462771.1

53. Enoyl-[acyl-carrier-protein] reductase (NADPH) (n-C14:0) (EAR140y), EC 2.3.1.86
   H+ + NADPH + Trans-Tetradec-2-enoyl-[acyl-carrier protein] -> Myristoyl-ACP (n-C14:0ACP) + NADP+  (cytosol)
   Genes: WP_077462771.1

54. Enoyl-[acyl-carrier-protein] reductase (NADPH) (n-C12:0) (EAR120y), EC 2.3.1.86
   H+ + NADPH + Trans-Dodec-2-enoyl-[acyl-carrier protein] -> Dodecanoyl-ACP (n-C12:0ACP) + NADP+  (cytosol)
   Genes: WP_077462771.1

55. Enoyl-[acyl-carrier-protein] reductase (NADPH) (n-C10:0) (EAR100y), EC 2.3.1.86
   H+ + NADPH + Trans-Dec-2-enoyl-[acyl-carrier protein] -> Decanoyl-ACP (n-C10:0ACP) + NADP+  (cytosol)
   Genes: WP_077462771.1

56. Trans-2-decenoyl-ACP isomerase (T2DECAI)
   Trans-Dec-2-enoyl-[acyl-carrier protein] <-> Cis-dec-3-enoyl-[acyl-carrier protein] (n-C10:1)  (cytosol)
   Genes: WP_077463164.1

57. 3-oxoacyl-[acyl-carrier-protein] synthase (n-C12:1) (3OAS121), EC 2.3.1.41
   Cis-dec-3-enoyl-[acyl-carrier protein] (n-C10:1) + H+ + Malonyl-[acyl-carrier protein] -> 3-oxo-cis-dodec-5-enoyl-[acyl-carrier protein] + Acyl carrier protein + CO2  (cytosol)
   Genes: WP_077462692.1 or WP_077463474.1

58. 3-oxoacyl-[acyl-carrier-protein] reductase (n-C12:1) (3OAR121), EC 1.1.1.100
   3-oxo-cis-dodec-5-enoyl-[acyl-carrier protein] + H+ + NADPH -> (R)-3-hydroxy-cis-dodec-5-enoyl-[acyl-carrier protein] + NADP+  (cytosol)
   Genes: WP_077462431.1

59. 3-hydroxyacyl-[acyl-carrier-protein] dehydratase (n-C12:1) (3HAD121), EC 4.2.1.61
   (R)-3-hydroxy-cis-dodec-5-enoyl-[acyl-carrier protein] -> H2O + Trans-3-cis-5-dodecenoyl-[acyl-carrier protein]  (cytosol)
   Genes: WP_077463164.1 or WP_077464176.1

60. Enoyl-[acyl-carrier-protein] reductase (NADH) (n-C12:1) (EAR121x), EC 1.3.1.9
   H+ + NADH + Trans-3-cis-5-dodecenoyl-[acyl-carrier protein] -> Cis-dodec-5-enoyl-[acyl-carrier protein] (n-C12:1) + NAD+  (cytosol)
   Genes: WP_077462771.1

61. 3-oxoacyl-[acyl-carrier-protein] synthase (n-C14:1) (3OAS141), EC 2.3.1.41
   Cis-dodec-5-enoyl-[acyl-carrier protein] (n-C12:1) + H+ + Malonyl-[acyl-carrier protein] -> 3-oxo-cis-myristol-7-eoyl-[acyl-carrier protein] + Acyl carrier protein + CO2  (cytosol)
   Genes: WP_077462692.1 or WP_077463474.1

62. 3-oxoacyl-[acyl-carrier-protein] reductase (n-C14:1) (3OAR141), EC 1.1.1.100
   3-oxo-cis-myristol-7-eoyl-[acyl-carrier protein] + H+ + NADPH -> (R)-3-hydroxy-cis-myristol-7-eoyl-[acyl-carrier protein] + NADP+  (cytosol)
   Genes: WP_077462431.1

63. 3-hydroxyacyl-[acyl-carrier-protein] dehydratase (n-C14:1) (3HAD141), EC 4.2.1.61
   (R)-3-hydroxy-cis-myristol-7-eoyl-[acyl-carrier protein] -> H2O + Trans-3-cis-7-myristoleoyl-[acyl-carrier protein]  (cytosol)
   Genes: WP_077463164.1 or WP_077464176.1

64. Enoyl-[acyl-carrier-protein] reductase (NADH) (n-C14:1) (EAR141x), EC 1.3.1.9
   H+ + NADH + Trans-3-cis-7-myristoleoyl-[acyl-carrier protein] -> NAD+ + Cis-tetradec-7-enoyl-[acyl-carrier protein] (n-C14:1)  (cytosol)
   Genes: WP_077462771.1

65. Enoyl-[acyl-carrier-protein] reductase (NADPH) (n-C14:1) (EAR141y), EC 1.3.1.10
   H+ + NADPH + Trans-3-cis-7-myristoleoyl-[acyl-carrier protein] -> NADP+ + Cis-tetradec-7-enoyl-[acyl-carrier protein] (n-C14:1)  (cytosol)
   Genes: WP_077462771.1

66. Enoyl-[acyl-carrier-protein] reductase (NADPH) (n-C12:1) (EAR121y), EC 1.3.1.10
   H+ + NADPH + Trans-3-cis-5-dodecenoyl-[acyl-carrier protein] -> Cis-dodec-5-enoyl-[acyl-carrier protein] (n-C12:1) + NADP+  (cytosol)
   Genes: WP_077462771.1

67. Enoyl-[acyl-carrier-protein] reductase (NADPH) (n-C8:0) (EAR80y), EC 2.3.1.86
   H+ + NADPH + Trans-Oct-2-enoyl-[acyl-carrier protein] -> NADP+ + Octanoyl-ACP (n-C8:0ACP)  (cytosol)
   Genes: WP_077462771.1

68. Enoyl-[acyl-carrier-protein] reductase (NADPH) (n-C6:0) (EAR60y), EC 2.3.1.86
   H+ + NADPH + Trans-Hex-2-enoyl-[acyl-carrier protein] -> Hexanoyl-ACP (n-C6:0ACP) + NADP+  (cytosol)
   Genes: WP_077462771.1

69. Enoyl-[acyl-carrier-protein] reductase (NADPH) (n-C4:0) (EAR40y), EC 2.3.1.86
   But-2-enoyl-[acyl-carrier protein] + H+ + NADPH -> Butyryl-ACP (n-C4:0ACP) + NADP+  (cytosol)
   Genes: WP_077462771.1

70. D-alanine-D-alanine ligase (reversible) (ALAALAr), EC 6.3.2.4
   2 D-Alanine + ATP <-> ADP + D-Alanyl-D-alanine + H+ + Phosphate  (cytosol)
   Genes: WP_077462958.1

71. UDP-N-acetylmuramoyl-L-alanyl-D-glutamyl-meso-2,6-diaminopimeloyl-D-alanyl-D-alanine synthetase (UGMDDS), EC 6.3.2.10
   D-Alanyl-D-alanine + ATP + UDP-N-acetylmuramoyl-L-alanyl-D-gamma-glutamyl-meso-2,6-diaminopimelate -> ADP + H+ + Phosphate + UDP-N-acetylmuramoyl-L-alanyl-D-glutamyl-meso-2,6-diaminopimeloyl-D-alanyl-D-alanine  (cytosol)
   Genes: WP_077462952.1

72. Phospho-N-acetylmuramoyl-pentapeptide-transferase (meso-2,6-diaminopimelate) (PAPPT3), EC 2.7.8.13
   Undecaprenyl phosphate + UDP-N-acetylmuramoyl-L-alanyl-D-glutamyl-meso-2,6-diaminopimeloyl-D-alanyl-D-alanine -> Undecaprenyl-diphospho-N-acetylmuramoyl-L-alanyl-D-glutamyl-meso-2,6-diaminopimeloyl-D-alanyl-D-alanine + UMP  (cytosol)
   Genes: WP_077462953.1

73. UDP-N-acetylglucosamine-N-acetylmuramyl-(pentapeptide)pyrophosphoryl-undecaprenol N-acetylglucosamine transferase (UAGPT3), EC 2.4.1.227
   UDP-N-acetyl-D-glucosamine + Undecaprenyl-diphospho-N-acetylmuramoyl-L-alanyl-D-glutamyl-meso-2,6-diaminopimeloyl-D-alanyl-D-alanine -> H+ + Undecaprenyl-diphospho-N-acetylmuramoyl-(N-acetylglucosamine)-L-ala-D-glu-meso-2,6-diaminopimeloyl-D-ala-D-ala + UDP  (cytosol)
   Genes: WP_077462956.1

74. Fatty-acid-CoA ligase (decanoate transport via vectoral Co-A coupling) (FACOAL100t2pp)
   ATP [cytosol] + CoA [cytosol] + Decanoate (n-C10:0) [periplasm] + H+ [periplasm] -> AMP [cytosol] + Decanoyl-CoA (n-C10:0CoA) [cytosol] + H+ [cytosol] + Diphosphate [cytosol]
   Genes: WP_077464480.1

75. Fatty-acid-CoA thioesterase (decanoate) (FACOAE100), EC 3.1.2.2
   Decanoyl-CoA (n-C10:0CoA) + H2O -> CoA + Decanoate (n-C10:0) + H+  (cytosol)

76. Fatty-acid-CoA ligase (dodecanoate transport via vectoral Co-A coupling) (FACOAL120t2pp)
   ATP [cytosol] + CoA [cytosol] + Dodecanoate (n-C12:0) [periplasm] + H+ [periplasm] -> AMP [cytosol] + Dodecanoyl-CoA (n-C12:0CoA) [cytosol] + H+ [cytosol] + Diphosphate [cytosol]
   Genes: WP_077464480.1

77. Fatty-acid-CoA thioesterase (dodecanoate) (FACOAE120), EC 3.1.2.2
   Dodecanoyl-CoA (n-C12:0CoA) + H2O -> CoA + Dodecanoate (n-C12:0) + H+  (cytosol)

78. Fatty-acid-CoA ligase (tetradecanoate transport via vectoral Co-A coupling) (FACOAL140t2pp)
   ATP [cytosol] + CoA [cytosol] + H+ [periplasm] + Tetradecanoate (n-C14:0) [periplasm] -> AMP [cytosol] + H+ [cytosol] + Diphosphate [cytosol] + Tetradecanoyl-CoA (n-C14:0CoA) [cytosol]
   Genes: WP_077464480.1

79. Fatty-acid-CoA thioesterase (tetradecanoate) (FACOAE140), EC 3.1.2.2
   H2O + Tetradecanoyl-CoA (n-C14:0CoA) -> CoA + H+ + Tetradecanoate (n-C14:0)  (cytosol)
   Genes: WP_077463693.1

80. Fatty-acid-CoA ligase (tetradecenoate transport via vectoral Co-A coupling) (FACOAL141t2pp)
   ATP [cytosol] + CoA [cytosol] + H+ [periplasm] + Tetradecenoate (n-C14:1) [periplasm] -> AMP [cytosol] + H+ [cytosol] + Diphosphate [cytosol] + Tetradecenoyl-CoA (n-C14:1CoA) [cytosol]
   Genes: WP_077464480.1

81. Fatty-acid-CoA thioesterase (tetradecenoate) (FACOAE141)
   H2O + Tetradecenoyl-CoA (n-C14:1CoA) -> CoA + H+ + Tetradecenoate (n-C14:1)  (cytosol)

82. Fatty-acid-CoA ligase (hexadecanoate transport via vectoral Co-A coupling) (FACOAL160t2pp)
   ATP [cytosol] + CoA [cytosol] + H+ [periplasm] + Hexadecanoate (n-C16:0) [periplasm] -> AMP [cytosol] + H+ [cytosol] + Palmitoyl-CoA (n-C16:0CoA) [cytosol] + Diphosphate [cytosol]
   Genes: WP_077464480.1

83. Fatty-acid-CoA thioesterase (hexadecanoate) (FACOAE160), EC 3.1.2.22
   H2O + Palmitoyl-CoA (n-C16:0CoA) -> CoA + H+ + Hexadecanoate (n-C16:0)  (cytosol)
   Genes: WP_077463693.1

84. Fatty-acid-CoA ligase (hexadecenoate transport via vectoral Co-A coupling) (FACOAL161t2pp)
   ATP [cytosol] + CoA [cytosol] + H+ [periplasm] + Hexadecenoate (n-C16:1) [periplasm] -> AMP [cytosol] + H+ [cytosol] + Hexadecenoyl-CoA (n-C16:1CoA) [cytosol] + Diphosphate [cytosol]
   Genes: WP_077464480.1

85. Fatty-acid-CoA thioesterase (hexadecenoate) (FACOAE161)
   H2O + Hexadecenoyl-CoA (n-C16:1CoA) -> CoA + H+ + Hexadecenoate (n-C16:1)  (cytosol)
   Genes: WP_077463693.1

86. Fatty-acid-CoA ligase (octadecanoate transport via vectoral Co-A coupling) (FACOAL180t2pp)
   ATP [cytosol] + CoA [cytosol] + H+ [periplasm] + Octadecanoate (n-C18:0) [periplasm] -> AMP [cytosol] + H+ [cytosol] + Diphosphate [cytosol] + Stearoyl-CoA (n-C18:0CoA) [cytosol]
   Genes: WP_077464480.1

87. Fatty-acid-CoA ligase (octadecenoate transport via vectoral Co-A coupling) (FACOAL181t2pp)
   ATP [cytosol] + CoA [cytosol] + H+ [periplasm] + Octadecenoate (n-C18:1) [periplasm] -> AMP [cytosol] + H+ [cytosol] + Octadecenoyl-CoA (n-C18:1CoA) [cytosol] + Diphosphate [cytosol]
   Genes: WP_077464480.1

88. Fatty-acid-CoA thioesterase (octadecenoate) (FACOAE181)
   H2O + Octadecenoyl-CoA (n-C18:1CoA) -> CoA + H+ + Octadecenoate (n-C18:1)  (cytosol)

89. Fatty-acid-CoA ligase (hexanoate transport via vectoral Co-A coupling) (FACOAL60t2pp)
   ATP [cytosol] + CoA [cytosol] + H+ [periplasm] + Hexanoate (n-C6:0) [periplasm] -> AMP [cytosol] + H+ [cytosol] + Hexanoyl-CoA (n-C6:0CoA) [cytosol] + Diphosphate [cytosol]
   Genes: WP_077464480.1

90. Fatty-acid-CoA ligase (octanoate transport via vectoral Co-A coupling) (FACOAL80t2pp)
   ATP [cytosol] + CoA [cytosol] + H+ [periplasm] + Octanoate (n-C8:0) [periplasm] -> AMP [cytosol] + H+ [cytosol] + Octanoyl-CoA (n-C8:0CoA) [cytosol] + Diphosphate [cytosol]
   Genes: WP_077464480.1

91. Fatty-acid-CoA thioesterase (octanoate) (FACOAE80)
   H2O + Octanoyl-CoA (n-C8:0CoA) -> CoA + H+ + Octanoate (n-C8:0)  (cytosol)

92. Glucosamine-1-phosphate N-acetyltransferase (G1PACT), EC 2.3.1.157
   Acetyl-CoA + D-Glucosamine 1-phosphate -> N-Acetyl-D-glucosamine 1-phosphate + CoA + H+  (cytosol)
   Genes: WP_077464009.1

93. UDP-N-acetylglucosamine diphosphorylase (UAGDP), EC 2.7.7.23
   N-Acetyl-D-glucosamine 1-phosphate + H+ + UTP -> Diphosphate + UDP-N-acetyl-D-glucosamine  (cytosol)
   Genes: WP_077464009.1

94. UDP-N-acetylglucosamine 1-carboxyvinyltransferase (UAGCVT), EC 2.5.1.7
   Phosphoenolpyruvate + UDP-N-acetyl-D-glucosamine -> Phosphate + UDP-N-acetyl-3-O-(1-carboxyvinyl)-D-glucosamine  (cytosol)
   Genes: WP_077462803.1

95. UDP-N-acetylenolpyruvoylglucosamine reductase (UAPGR), EC 1.3.1.98
   H+ + NADPH + UDP-N-acetyl-3-O-(1-carboxyvinyl)-D-glucosamine -> NADP+ + UDP-N-acetylmuramate  (cytosol)
   Genes: WP_077462289.1

96. UDP-N-acetylmuramoyl-L-alanine synthetase (UAMAS), EC 6.3.2.8
   L-Alanine + ATP + UDP-N-acetylmuramate -> ADP + H+ + Phosphate + UDP-N-acetylmuramoyl-L-alanine  (cytosol)
   Genes: WP_077462957.1

97. UDP-N-acetylmuramoyl-L-alanyl-D-glutamate synthetase (UAMAGS), EC 6.3.2.9
   ATP + D-Glutamate + UDP-N-acetylmuramoyl-L-alanine -> ADP + H+ + Phosphate + UDP-N-acetylmuramoyl-L-alanyl-D-glutamate  (cytosol)
   Genes: WP_077462954.1

98. UDP-N-acetylmuramoyl-L-alanyl-D-glutamyl-meso-2,6-diaminopimelate synthetase (UAAGDS), EC 6.3.2.13
   Meso-2,6-Diaminoheptanedioate + ATP + UDP-N-acetylmuramoyl-L-alanyl-D-glutamate -> ADP + H+ + Phosphate + UDP-N-acetylmuramoyl-L-alanyl-D-gamma-glutamyl-meso-2,6-diaminopimelate  (cytosol)
   Genes: WP_077462951.1

99. Glucose-1-phosphate thymidylyltransferase (G1PTT), EC 2.7.7.24
   DTTP + D-Glucose 1-phosphate + H+ -> DTDPglucose + Diphosphate  (cytosol)
   Genes: WP_077464084.1 or WP_077464374.1

100. DTDPglucose 4,6-dehydratase (TDPGDH), EC 4.2.1.46
   DTDPglucose -> DTDP-4-dehydro-6-deoxy-D-glucose + H2O  (cytosol)
   Genes: WP_077464372.1

101. DTDP-4-dehydrorhamnose 3,5-epimerase (TDPDRE), EC 5.1.3.13
   DTDP-4-dehydro-6-deoxy-D-glucose -> DTDP-4-dehydro-6-deoxy-L-mannose  (cytosol)
   Genes: WP_077464378.1

102. DTDP-4-dehydrorhamnose reductase (TDPDRR), EC 1.1.1.133
   DTDP-4-dehydro-6-deoxy-L-mannose + H+ + NADPH -> DTDP-L-rhamnose + NADP+  (cytosol)
   Genes: WP_077464376.1

103. UTP-glucose-1-phosphate uridylyltransferase (irreversible) (GALUi), EC 2.7.7.9
   D-Glucose 1-phosphate + H+ + UTP -> Diphosphate + UDPglucose  (cytosol)
   Genes: WP_077462898.1 or WP_077464084.1

104. Glutamine-fructose-6-phosphate transaminase (GF6PTA), EC 2.6.1.16
   D-Fructose 6-phosphate + L-Glutamine -> D-Glucosamine 6-phosphate + L-Glutamate  (cytosol)
   Genes: WP_077462641.1 or WP_077462657.1

105. Phosphoglucosamine mutase (PGAMT), EC 5.4.2.10
   D-Glucosamine 1-phosphate <-> D-Glucosamine 6-phosphate  (cytosol)
   Genes: WP_077463347.1

106. Glutamate racemase (GLUR), EC 5.1.1.3
   D-Glutamate <-> L-Glutamate  (cytosol)
   Genes: WP_077462813.1

107. Myo-inositol 1-phosphatase (MI1PP), EC 3.1.3.25
   H2O + 1D-myo-Inositol 1-phosphate -> Myo-Inositol + Phosphate  (cytosol)
   Genes: WP_077462877.1

108. Phosphlipase A (phosphatidylethanolamine) (PLIPA2)
   H2O + 0.02 Phosphatidylethanolamine (ecoli) -> H+ + 0.36 Hexadecanoate (n-C16:0) + 0.07 Hexadecenoate (n-C16:1) + 0.5 Octadecenoate (n-C18:1) + 0.02 Tetradecanoate (n-C14:0) + 0.05 Tetradecenoate (n-C14:1) + 0.02 Acyl-glycerophosphoethanolamine (E.coli)  (cytosol)

109. Lysophospholipase L (acyl-glycerophosphoethanolamine) (LPLIPA2)
   H2O + 0.02 Acyl-glycerophosphoethanolamine (E.coli) -> Sn-Glycero-3-phosphoethanolamine + H+ + 0.36 Hexadecanoate (n-C16:0) + 0.07 Hexadecenoate (n-C16:1) + 0.5 Octadecenoate (n-C18:1) + 0.02 Tetradecanoate (n-C14:0) + 0.05 Tetradecenoate (n-C14:1)  (cytosol)
   Genes: WP_077463062.1

110. Undecaprenyl-diphosphatase (UDCPDP)
   H2O + Undecaprenyl diphosphate -> H+ + Phosphate + Undecaprenyl phosphate  (cytosol)
   Genes: WP_077463190.1

Genes: WP_077463164.1, WP_077464176.1, WP_077462431.1, WP_077462689.1, WP_077462692.1, WP_077463474.1, WP_077463516.1, WP_077462958.1, WP_077462771.1, WP_077463693.1, WP_077464480.1, WP_077464009.1, WP_077464084.1, WP_077464374.1, WP_077462898.1, WP_077462641.1, WP_077462657.1, WP_077462813.1, WP_077463062.1, WP_077462877.1, WP_077462953.1, WP_077463347.1, WP_077464378.1, WP_077464376.1, WP_077464372.1, WP_077462951.1, WP_077462803.1, WP_077462956.1, WP_077462954.1, WP_077462957.1, WP_077462289.1, WP_077463190.1, WP_077462952.1